One subsystem of GCF_002393265.1 (allons42/eBiota), a genome-scale metabolic model of an organism or community that the file does not name: 6 reactions and 3 genes.
The model file names no subsystems; reactions are grouped by the subsystem or pathway that their identifiers have in BiGG, VMH, KEGG or MetaCyc, so a group may be only a fragment of its pathway.

1. Mevalonate kinase  atp, EC 2.7.1.36
   ATP + R Mevalonate → ADP + H+ + R 5 Phosphomevalonate  (cytosol)
   Genes: WP_192940721.1

2. Phosphomevalonate kinase, EC 2.7.4.2
   ATP + R 5 Phosphomevalonate → ADP + R 5 Diphosphomevalonate  (cytosol)
   Genes: WP_016609860.1

3. Diphosphomevalonate decarboxylase, EC 4.1.1.33
   ATP + R 5 Diphosphomevalonate → ADP + CO2 + Isopentenyl diphosphate + Phosphate  (cytosol)
   Genes: WP_096741740.1

4. Mevalonate kinase  ctp, EC 2.7.1.36
   CTP + R Mevalonate → CDP + H+ + R 5 Phosphomevalonate  (cytosol)
   Genes: WP_192940721.1

5. Mevalonate kinase  gtp, EC 2.7.1.36
   GTP + R Mevalonate → GDP + H+ + R 5 Phosphomevalonate  (cytosol)
   Genes: WP_192940721.1

6. Mevalonate kinase  utp, EC 2.7.1.36
   UTP + R Mevalonate → H+ + UDP + R 5 Phosphomevalonate  (cytosol)
   Genes: WP_192940721.1

Subsystem: Sterol Biosynthesis